AGORA2 Eubacterium sp SB2, a genome-scale metabolic model of Eubacterium sp SB2: subsystems with one or two reactions

Methane metabolism
- formaldehyde + D-ribulose 5-phosphate(2-) <-> D-arabino-6-Phospho-hex-3-ulose in the cytosol. D-arabino-3-Hexulose 6-phosphate formaldehyde-lyase (EC 4.1.2.43), encoded by BN1938_RS18220.
- D-arabino-6-Phospho-hex-3-ulose <-> D-Fructose 6-phosphate in the cytosol. 6-phospho-3-hexuloisomerase (EC 5.3.1.27), encoded by BN1938_RS18230 or BN1938_RS18215 or BN1938_RS18260.

Phosphonate and phosphinate metabolism
- (2-Aminoethyl)phosphonate + Pyruvate -> L-alanine + Phosphonoacetaldehyde in the cytosol. 2 aminoethylphosphonate pyruvate transaminase (EC 2.6.1.37), encoded by BN1938_RS08815.

Ascorbate and aldarate metabolism
- L-ascorbate-6-phosphate + H2O -> 3-keto-L-gulonate-6-phosphate + H+ in the cytosol. L-ascorbate 6-phosphate lactonase (EC 3.1.1.-), encoded by BN1938_RS11735.

Benzoate degradation
- 2-Carboxy-2,5-dihydro-5-oxofuran-2-acetate + H+ -> 5-Oxo-4,5-dihydrofuran-2-acetate + CO2 in the cytosol. 4-carboxymuconolactone decarboxylase (EC 4.1.1.44), encoded by BN1938_RS13805.

Nucleotide sugar metabolism
- dTTP + D-Glucose 1-phosphate + H+ -> dTDP-glucose(2-) + Diphosphate in the cytosol. Glucose-1-Phosphate Thymidylyltransferase (EC 2.7.7.24), encoded by BN1938_RS18655.
- dTDP-glucose(2-) -> dTDP-4-dehydro-6-deoxy-alpha-D-glucose(2-) + H2O in the cytosol. DTDPglucose 4, 6-Dehydratase (EC 4.2.1.46), encoded by BN1938_RS18660.

tRNA Charging
- ATP + L-glutamate + tRNA (Glu) -> AMP + L-Glutamyl-tRNA(Glu) + Diphosphate in the cytosol. Glutamyl-tRNA synthetase (EC 6.1.1.17), encoded by BN1938_RS22220 or BN1938_RS22220.

Tetrahydrobiopterin metabolism
- GTP + H2O -> 7,8-dihydroneopterin 3-triphosphate(4-) + Formate + H+ in the cytosol. GTP Cyclohydrolase I (EC 3.5.4.16), encoded by BN1938_RS06785.

Nitrogen metabolism
- H2O + NAD+ + Ammonium <-> 2 H+ + Hydroxylamine + NADH in the cytosol. NADH:hydroxylamine oxidoreductase, encoded by BN1938_RS09440.

Inorganic ion metabolism
- Mercury + NADP+ <-> H+ + Hg2+ + NADPH in the cytosol. Hg:NADP+ oxidoreductase, encoded by BN1938_RS00055.

Biosynthesis of siderophore group nonribosomal peptides
- H2O + Isochorismate -> 2,3-Dihydro-2,3-dihydroxybenzoate + Pyruvate in the cytosol. isochorismatase (EC 3.3.2.1), encoded by BN1938_RS10620.

Squalene and cholesterol synthesis
- Isopentenyl diphosphate <-> Dimethylallyl diphosphate in the cytosol. Isopentenyl-Diphosphate D-Isomerase (EC 5.3.3.2), encoded by BN1938_RS18000 or BN1938_RS09600.

Aminophosphonate metabolism
- H2O + Phosphonoacetaldehyde -> Acetaldehyde + phosphate in the cytosol. phosphonoacetaldehyde hydrolase (EC 3.11.1.1), encoded by BN1938_RS08810.

Histone phosphorylation
- H+ + Protein N-pros-phosphohistidine + L-Sorbose <-> Protein histidine + L-Sorbose 1-phosphate in the cytosol. Protein-N(pai)-phosphohistidine:sugar N(pai)-phosphotransferase, encoded by BN1938_RS15450 or BN1938_RS01875.

Oxidative phosphorylation
- H2O + Diphosphate -> H+ + 2 phosphate in the cytosol. Inorganic Diphosphatase (EC 3.6.1.1), encoded by BN1938_RS07290.

Selenoamino acid metabolism
- ATP + H2O + Selenide -> AMP + phosphate + Selenophosphate in the cytosol. Selenophosphate Synthase (EC 2.7.9.3), encoded by BN1938_RS17770.

ROS detoxification
- 2 H+ + 2 superoxide -> Hydrogen peroxide + O2 in the cytosol. Superoxide Dismutase (EC 1.15.1.1), encoded by BN1938_RS06465.

Steroid metabolism
- estrone 3-sulfate(1-) + H2O -> Estrone cytosol + H+ + sulfate in the cytosol. Steryl-Sulfatase (EC 3.1.6.2), encoded by BN1938_RS08925.

Sulfur metabolism
- H+ + NADPH + Oxidized thioredoxin <-> NADP+ + Reduced thioredoxin in the cytosol. Thioredoxin reductase (EC 1.8.1.9), encoded by BN1938_RS18920 or BN1938_RS09890.

CoA catabolism
- N-[(R)-pantothenoyl]-L-cysteinate + ATP <-> N-((R)-4-Phosphopantothenoyl)-L-cysteine + ADP + H+ in the cytosol. ATP:Pantothenate 4-Phosphotransferase (EC 2.7.1.33), encoded by BN1938_RS19180.